Cofactor and Prosthetic Group Biosynthesis in Escherichia coli (genome 562.22334)
Subsystem of BiGGr 562_22334, a genome-scale metabolic model of Escherichia coli (genome 562.22334). It holds 145 reactions and 133 genes.
The model file names no subsystems; reactions are grouped by the subsystem or pathway that their identifiers have in BiGG, VMH, KEGG or MetaCyc, so a group may be only a fragment of its pathway.

reaction | equation | compartment | EC | gene rule | PMID
DB4PS: 3,4-Dihydroxy-2-butanone-4-phosphate synthase | D-ribulose 5-phosphate(2-) => (2S)-2-hydroxy-3-oxobutyl phosphate(2-) + formate + hydron | cytosol | 4.1.99.12 | ECAIKINI_01934 | -
APRAUR: 5-amino-6-(5-phosphoribosylamino)uracil reductase | 5-amino-6-(5-phospho-D-ribosylamino)uracil(2-) + hydron + NADPH(4-) => 5-amino-6-(5-phosphoribitylamino)uracil(2-) + NADP(3-) | cytosol | 1.1.1.193 | ECAIKINI_03764 | -
PMDPHT: pyrimidine phosphatase | 5-amino-6-(5-phosphoribitylamino)uracil(2-) + H2O => 5-amino-6-(D-ribitylamino)uracil + phosphate | cytosol | 3.1.3.-, 3.1.3.104 | ECAIKINI_04228 or ECAIKINI_02746 | -
GTHOr: glutathione oxidoreductase | glutathione disulfide(2-) + hydron + NADPH(4-) <=> 2 glutathionate(1-) + NADP(3-) | cytosol | 1.8.1.7 | ECAIKINI_02365 | -
FALGTHLs: formaldehyde glutathione ligase (spontaneous) | formaldehyde + glutathionate(1-) <=> S-(hydroxymethyl)glutathione(1-) | cytosol | 4.4.1.22 | none (spontaneous) | -
FALDH2: formaldehyde dehydrogenase | S-(hydroxymethyl)glutathione(1-) + NAD(1-) <=> S-formylglutathionate(1-) + hydron + NADH(2-) | cytosol | 1.1.1, 1.1.1.284 | ECAIKINI_03710 | -
SFGTHi: S-Formylglutathione hydralase | S-formylglutathionate(1-) + H2O => formate + glutathionate(1-) + hydron | cytosol | 3.1.2.12 | ECAIKINI_01013 or ECAIKINI_03709 | -
CPPPGO: coproporphyrinogen oxidase (O2 required) | coproporphyrinogen III(4-) + 2 hydron + dioxygen => 2 CO2 + 2 H2O + protoporphyrinogen(2-) | cytosol | 1.3.3.3 | ECAIKINI_01277 | -
PPPGO: protoporphyrinogen oxidase (aerobic) | 1.5 dioxygen + protoporphyrinogen(2-) => 3 H2O + protoporphyrinate | cytosol | 1.3.3.4 | ECAIKINI_02784 | -
FCLT: Ferrochelatase | iron(2+) + protoporphyrinate => 2 hydron + ferroheme b(2-) | cytosol | 4.99.1.1 | ECAIKINI_03825 or ECAIKINI_01272 or ECAIKINI_04405 | -
UPPDC1: uroporphyrinogen decarboxylase (uroporphyrinogen III) | 4 hydron + uroporphyrinogen III(8-) => 4 CO2 + coproporphyrinogen III(4-) | cytosol | 4.1.1.37 | ECAIKINI_02943 | -
CPPPGO2: Oxygen Independent coproporphyrinogen-III oxidase | 2 (S)-S-adenosyl-L-methionine + coproporphyrinogen III(4-) => 2 CO2 + 2 5'-deoxyadenosine + 2 L-methionine + protoporphyrinogen(2-) | cytosol | 1.3.98.3, 1.3.99.22 | ECAIKINI_02801 | -
5DOAN: 5'-deoxyadenosine nuclosidase | 5'-deoxyadenosine + H2O => 5-deoxy-D-ribose + adenine | cytosol | - | ECAIKINI_03489 | -
PPPGO3: protoporphyrinogen oxidase (anaerobic) | 3 fumarate(2-) + protoporphyrinogen(2-) => protoporphyrinate + 3 succinate(2-) | cytosol | 1.3.3.4 | ECAIKINI_02784 | -
TMPPP: thiamine-phosphate diphosphorylase | 4-amino-2-methyl-5-diphosphonatooxymethylpyrimidine(3-) + 4-methyl-5-(2-phosphonatooxyethyl)thiazole(2-) + hydron => diphosphate(3-) + thiamine(1+) monophosphate(2-) | cytosol | 2.5.1.3 | ECAIKINI_02939 | -
SERASr: (L-seryl)adenylate synthase | ATP(4-) + hydron + L-serine <=> diphosphate(3-) + L-seryl-AMP | cytosol | - | ECAIKINI_03931 | -
ENTCS: enterochelin synthase | 3 2,3-dihydroxybenzoyl 5'-adenylate(1-) + 3 L-seryl-AMP => 6 adenosine 5'-monophosphate(2-) + enterobactin + 9 hydron | cytosol | - | ECAIKINI_03927 | -
PPCDC: phosphopantothenoylcysteine decarboxylase | N-[(R)-4-phosphonatopantothenoyl]-L-cysteinate(3-) + hydron => CO2 + D-pantetheine 4'-phosphate(2-) | cytosol | 4.1.1.36 | ECAIKINI_02520 | -
PTPATi: pantetheine-phosphate adenylyltransferase | ATP(4-) + hydron + D-pantetheine 4'-phosphate(2-) => 3'-dephospho-CoA(2-) + diphosphate(3-) | cytosol | 2.7.7.3 | ECAIKINI_02515 | -
DPCOAK: dephospho-CoA kinase | ATP(4-) + 3'-dephospho-CoA(2-) => ADP(3-) + coenzyme A(4-) + hydron | cytosol | 2.7.1.24 | ECAIKINI_03432 | -
ThDPAT: ThDP adenylyl transferase | ADP(3-) + hydron + thiamine(1+) diphosphate(3-) => adenosine thiamine triphosphate(2-) + phosphate | cytosol | 2.7.7 | - | -
SUCBZL: o-succinylbenzoate-CoA ligase | ATP(4-) + coenzyme A(4-) + 2-succinatobenzoate => adenosine 5'-monophosphate(2-) + diphosphate(3-) + 4-(2-carboxyphenyl)-4-oxobutanoyl-CoA(5-) | cytosol | 6.2.1.26 | ECAIKINI_01114 | -
DHNCOAS: 1,4-dihydroxy-2-napthoyl-CoA synthase | hydron + 4-(2-carboxyphenyl)-4-oxobutanoyl-CoA(5-) => 1,4-dihydroxy-2-naphthoyl-CoA(4-) + H2O | cytosol | - | ECAIKINI_01116 | -
DHNCOAT: 1,4-dihydroxy-2-napthoyl-CoA thioesterase | 1,4-dihydroxy-2-naphthoyl-CoA(4-) + H2O => coenzyme A(4-) + 1,4-dihydroxy-2-naphthoate + hydron | cytosol | - | ECAIKINI_00510 | -
DHNAOT4: 1,4-dihydroxy-2-naphthoate octaprenyltransferase | 1,4-dihydroxy-2-naphthoate + hydron + all-trans-octaprenyl diphosphate(3-) => 2-demethylmenaquinol-8 + CO2 + diphosphate(3-) | cytosol | 2.5.1.74 | ECAIKINI_02871 | -
AMMQLT8: S-adenosylmethione:2-demthylmenaquinole methyltransferase (menaquinone 8) | 2-demethylmenaquinol-8 + (S)-S-adenosyl-L-methionine => S-adenosyl-L-homocysteine zwitterion + hydron + menaquinol-8 | cytosol | 2.1.1.163 | ECAIKINI_02769 | -
NMNAT: nicotinamide-nucleotide adenylyltransferase | ATP(4-) + hydron + NMN(-) => NAD(1-) + diphosphate(3-) | cytosol | 2.7.7.1, 2.7.7.18 | ECAIKINI_03314 or ECAIKINI_03984 | -
NADK: NAD kinase | ATP(4-) + NAD(1-) => ADP(3-) + hydron + NADP(3-) | cytosol | 2.7.1.23 | ECAIKINI_01450 | -
DHBD: 2,3-dihydro-2,3-dihydroxybenzoate dehydrogenase | 2,3-dihydroxy-2,3-dihydrobenzoate + NAD(1-) <=> 2,3-dihydroxybenzoate + hydron + NADH(2-) | cytosol | 1.3.1.28 | ECAIKINI_03941 | -
DHBS: 2,3-dihydroxybenzoate adenylate synthase | 2,3-dihydroxybenzoate + ATP(4-) + hydron => 2,3-dihydroxybenzoyl 5'-adenylate(1-) + diphosphate(3-) | cytosol | 2.7.7.58 | ECAIKINI_03939 | -
DXPS: 1-deoxy-D-xylulose 5-phosphate synthase | glyceraldehyde 3-phosphate(2-) + hydron + pyruvate => CO2 + 1-deoxy-D-xylulose 5-phosphate(2-) | cytosol | 2.2.1.7 | ECAIKINI_03771 | -
DXPRIi: 1-deoxy-D-xylulose reductoisomerase | 1-deoxy-D-xylulose 5-phosphate(2-) + hydron + NADPH(4-) => 2-C-methyl-D-erythritol 4-phosphate(2-) + NADP(3-) | cytosol | 1.1.1.267 | ECAIKINI_03501 | -
MEPCT: 2-C-methyl-D-erythritol 4-phosphate cytidylyltransferase | 2-C-methyl-D-erythritol 4-phosphate(2-) + CTP(4-) + hydron => 4-CDP-2-C-methyl-D-erythritol(2-) + diphosphate(3-) | cytosol | 2.7.7.60 | ECAIKINI_01582 | -
CDPMEK: 4-(cytidine 5'-diphospho)-2-C-methyl-D-erythritol kinase | 4-CDP-2-C-methyl-D-erythritol(2-) + ATP(4-) => 4-CDP-2-C-methyl-D-erythritol 2-phosphate(4-) + ADP(3-) + hydron | cytosol | 2.7.1.148 | ECAIKINI_04622 | -
MECDPS: 2-C-methyl-D-erythritol 2,4-cyclodiphosphate synthase | 4-CDP-2-C-methyl-D-erythritol 2-phosphate(4-) => 2-C-methyl-D-erythritol 2,4-cyclic diphosphate(2-) + cytidine 5'-monophosphate(2-) | cytosol | 4.6.1.12 | ECAIKINI_01581 | -
NNDPR: nicotinate-nucleotide diphosphorylase (carboxylating) | 2 hydron + 5-O-phosphonato-alpha-D-ribofuranosyl diphosphate(5-) + quinolinate(2-) => CO2 + nicotinate D-ribonucleotide(2-) + diphosphate(3-) | cytosol | 2.4.2.19 | ECAIKINI_03437 | -
NNDMBRT: Nicotinate-nucleotide dimethylbenzimidazole phosphoribosyltransferase | 5,6-dimethylbenzimidazole + nicotinate D-ribonucleotide(2-) => alpha-ribazole 5'-phosphate(2-) + hydron + nicotinate | cytosol | 2.4.2.21 | ECAIKINI_00814 | -
RZ5PP: alpha-ribazole 5-phosphate phosphatase | alpha-ribazole 5'-phosphate(2-) + H2O => phosphate + alpha-ribazole | cytosol | 3.1.3.73 | ECAIKINI_03983 | -
ADOCBLS: Adenosylcobalamin 5'-phosphate synthase | adenosylcobinamide guanosyl diphosphate(1-) + alpha-ribazole => cobamamide + guanosine 5'-monophosphate(2-) + hydron | cytosol | 2.7.8.26 | ECAIKINI_00815 | -
CBLAT: cob(I)alamin adenosyltransferase | ATP(4-) + cob(I)alamin(1-) + hydron <=> cobamamide + triphosphate(4-) | cytosol | 2.5.1.17 | ECAIKINI_00026 | -
CBIAT: Cobinamide adenyltransferase | ATP(4-) + cobinamide + hydron <=> adenosylcobinamide + triphosphate(4-) | cytosol | 2.5.1.17 | ECAIKINI_00026 | -
ADOCBIK: Adenosyl cobinamide kinase | adenosylcobinamide + ATP(4-) => adenosylcobinamide phosphate(1-) + ADP(3-) + hydron | cytosol | 2.7.1.156 | ECAIKINI_00816 | -
ACBIPGT: Adenosyl cobinamide phosphate guanyltransferase | adenosylcobinamide phosphate(1-) + GTP(4-) + hydron => adenosylcobinamide guanosyl diphosphate(1-) + diphosphate(3-) | cytosol | 2.7.7.62 | ECAIKINI_00816 | -
OPHBDC: Octaprenyl-hydroxybenzoate decarboxylase | 4-hydroxy-3-octaprenylbenzoate + hydron => 2-octaprenylphenol + CO2 | cytosol | 4.1.1.98 | ECAIKINI_01162 and ECAIKINI_01574 | -
OPHHX3: 2-Octaprenylphenol hydroxylase (anaerobic) | 2-octaprenylphenol + 2 ATP(4-) + 3 H2O + NAD(1-) => 3-(all-trans-octaprenyl)benzene-1,2-diol + 2 ADP(3-) + 3 hydron + NADH(2-) + 2 phosphate | cytosol | - | - | -
OHPHM: 2-octaprenyl-6-hydroxyphenol methylase | 3-(all-trans-octaprenyl)benzene-1,2-diol + (S)-S-adenosyl-L-methionine => 2-methoxy-6-(all-trans-octaprenyl)phenol + S-adenosyl-L-homocysteine zwitterion + hydron | cytosol | 2.1.1.222 | ECAIKINI_01084 | -
OMPHHXy: 2-octaprenyl-6-methoxyphenol hydroxylase (NADPH) | 2-methoxy-6-(all-trans-octaprenyl)phenol + hydron + NADPH(4-) + dioxygen => 6-methoxy-2-octaprenylhydroquinone + H2O + NADP(3-) | cytosol | - | ECAIKINI_01779 | -
OMBZLM: 2-Octaprenyl-6-methoxy-benzoquinol methylase | 6-methoxy-2-octaprenylhydroquinone + (S)-S-adenosyl-L-methionine => 5-methoxy-2-methyl-3-octaprenylhydroquinone + S-adenosyl-L-homocysteine zwitterion + hydron | cytosol | 2.1.1.201 | ECAIKINI_02769 | -
OMMBLHX3: 2-Octaprenyl-3-methyl-6-methoxy-1,4-benzoquinol hydroxylase (anaerobic) | 5-methoxy-2-methyl-3-octaprenylhydroquinone + 2 ATP(4-) + 3 H2O + NAD(1-) => 3-demethylubiquinol-8 + 2 ADP(3-) + 3 hydron + NADH(2-) + 2 phosphate | cytosol | - | - | -
DMQMT: 3-Dimethylubiquinonol 3-methyltransferase | 3-demethylubiquinol-8 + (S)-S-adenosyl-L-methionine => S-adenosyl-L-homocysteine zwitterion + hydron + ubiquinol-8 | cytosol | 2.1.1.64 | ECAIKINI_01084 | -
DMPPS: 1-hydroxy-2-methyl-2-(E)-butenyl 4-diphosphate reductase (dmpp) | (2E)-4-hydroxy-3-methylbut-2-enyl diphosphate(3-) + hydron + NADH(2-) => prenyl diphosphate(3-) + H2O + NAD(1-) | cytosol | 1.17.1.2 | ECAIKINI_03357 | -
DMATT: dimethylallyltranstransferase | prenyl diphosphate(3-) + isopentenyl diphosphate(3-) => geranyl diphosphate(3-) + diphosphate(3-) | cytosol | 2.5.1.1 | ECAIKINI_03772 | -
GRTT: geranyltranstransferase | geranyl diphosphate(3-) + isopentenyl diphosphate(3-) => 2-trans,6-trans-farnesyl diphosphate(3-) + diphosphate(3-) | cytosol | 2.5.1.10 | ECAIKINI_03772 | -
UDCPDPS: Undecaprenyl diphosphate synthase | 2-trans,6-trans-farnesyl diphosphate(3-) + 8 isopentenyl diphosphate(3-) => 8 diphosphate(3-) + ditrans,polycis-undecaprenyl diphosphate(3-) | cytosol | 2.5.1, 2.5.1.31, 2.5.1. | ECAIKINI_03502 | -
OCTDPS: Octaprenyl pyrophosphate synthase | 2-trans,6-trans-farnesyl diphosphate(3-) + 5 isopentenyl diphosphate(3-) => all-trans-octaprenyl diphosphate(3-) + 5 diphosphate(3-) | cytosol | 2.5.1.90 | ECAIKINI_02070 | -
HBZOPT: Hydroxybenzoate octaprenyltransferase | 4-hydroxybenzoate + all-trans-octaprenyl diphosphate(3-) => 4-hydroxy-3-octaprenylbenzoate + diphosphate(3-) | cytosol | 2.5.1.39 | ECAIKINI_02993 | -
IPDDI: isopentenyl-diphosphate D-isomerase | isopentenyl diphosphate(3-) <=> prenyl diphosphate(3-) | cytosol | 5.3.3.2 | ECAIKINI_01762 | -
NADN: NAD nucleosidase | H2O + NAD(1-) => ADP-D-ribose(2-) + hydron + nicotinamide | cytosol | 3.2.2.5, 3.2.2.6, 3.5.1.- | - | -
IPDPS: 1-hydroxy-2-methyl-2-(E)-butenyl 4-diphosphate reductase (ipdp) | (2E)-4-hydroxy-3-methylbut-2-enyl diphosphate(3-) + hydron + NADH(2-) => H2O + isopentenyl diphosphate(3-) + NAD(1-) | cytosol | 1.17.1.2 | ECAIKINI_03357 | -
PDX5PS: Pyridoxine 5'-phosphate synthase | 1-deoxy-D-xylulose 5-phosphate(2-) + NAD(1-) + 4-(phosphonatooxy)-L-threonine(2-) => CO2 + 2 H2O + hydron + NADH(2-) + pyridoxine 5'-phosphate(2-) + phosphate | cytosol | - | ECAIKINI_01402 and ECAIKINI_03381 | -
DHPPDA2: diaminohydroxyphosphoribosylaminopryrimidine deaminase (25drapp) | 2,5-diamino-6-(1-D-ribosylamino)pyrimidin-4(3H)-one 5'-phosphate(2-) + H2O + hydron => 5-amino-6-(5-phospho-D-ribosylamino)uracil(2-) + ammonium | cytosol | 3.5.4.26 | ECAIKINI_03764 | -
ASP1DC: aspartate 1-decarboxylase | L-aspartate(1-) + hydron => beta-alanine + CO2 | cytosol | 4.1.1.11, 4.1.1.15 | ECAIKINI_03459 | -
PANTS: pantothenate synthase | beta-alanine + ATP(4-) + (R)-pantoate => adenosine 5'-monophosphate(2-) + hydron + (R)-pantothenate + diphosphate(3-) | cytosol | 6.3.2.1 | ECAIKINI_03462 | -
BSORy: Biotin sulfoxide reductase | biotinate sulfoxide(1-) + hydron + NADPH(4-) => biotinate + H2O + NADP(3-) | cytosol | 1.-.-.- | ECAIKINI_02435 | -
NADPPPS: NADP phosphatase | H2O + NADP(3-) => NAD(1-) + phosphate | cytosol | 3.1.3.-, 3.1.3.1, 3.1.3.2 | - | -
E4PD: Erythrose 4-phosphate dehydrogenase | D-erythrose 4-phosphate(2-) + H2O + NAD(1-) <=> 4-O-phosphonato-D-erythronate(3-) + 2 hydron + NADH(2-) | cytosol | 1.2.1.72 | ECAIKINI_01798 or ECAIKINI_00604 or ECAIKINI_00220 | -
PERD: Erythronate 4-phosphate (4per) dehydrogenase | 4-O-phosphonato-D-erythronate(3-) + NAD(1-) <=> hydron + NADH(2-) + (R)-3-hydroxy-2-oxo-4-(phosphonatoooxy)butanoate | cytosol | 1.1.1.290 | ECAIKINI_01171 | -
BSORx: Biotin sulfoxide reductase | biotinate sulfoxide(1-) + hydron + NADH(2-) => biotinate + H2O + NAD(1-) | cytosol | - | ECAIKINI_02435 | -
PDX5PO2: pyridoxine 5'-phosphate oxidase (anaerboic | NAD(1-) + pyridoxine 5'-phosphate(2-) => hydron + NADH(2-) + pyridoxal 5'-phosphate(2-) | cytosol | - | - | -
FLVR: flavin reductase | hydron + NADPH(4-) + riboflavin => NADP(3-) + 1,5-dihydroriboflavin | cytosol | 1.5.1.30, 1.5.1.41 | ECAIKINI_02778 or (ECAIKINI_01594 and ECAIKINI_01593) | -
DHFR: dihydrofolate reductase | dihydrofolate(2-) + hydron + NADPH(4-) <=> NADP(3-) + (6S)-5,6,7,8-tetrahydrofolate(2-) | cytosol | 1.5.1.3 | ECAIKINI_00426 or ECAIKINI_03377 | -
DPR: 2-dehydropantoate 2-reductase | 2-dehydropantoate + hydron + NADPH(4-) => NADP(3-) + (R)-pantoate | cytosol | 1.1.1.169 | ECAIKINI_03776 or ECAIKINI_02707 | -
FLVRx: flavin reductase (NAD) | hydron + NADH(2-) + riboflavin => NAD(1-) + 1,5-dihydroriboflavin | cytosol | 1.5.1.36, 1.5.1.41 | ECAIKINI_02778 | -
CDGR: 7-cyano-7-deazaguanine reductase | 3 hydron + 2 NADPH(4-) + 7-cyano-7-deazaguanine => 2 NADP(3-) + 7-ammoniomethyl-7-deazaguanine | cytosol | 1.7.1.13 | ECAIKINI_03123 | -
CDGS: 7-deaza-7-carboxyguanine synthase | 5,6,7,8-tetrahydropterin-6-carboxylate + hydron => 7-carboxylato-7-deazaguanine + ammonium | cytosol | 4.3.99.3 | - | -
CCGS: 7-cyano-7-carbaguanine synthase | ATP(4-) + 7-carboxylato-7-deazaguanine + ammonium => ADP(3-) + H2O + hydron + phosphate + 7-cyano-7-deazaguanine | cytosol | 6.3.4.20 | ECAIKINI_03795 | -
DHMPTR: Dihydromonapterin reductase | 7,8-dihydromonapterin + hydron + NADPH(4-) => NADP(3-) + tetrahydromonapterin | cytosol | - | ECAIKINI_00426 | -
SEPHCHCS: 2-succinyl-5-enolpyruvyl-6-hydroxy-3-cyclohexene-1-carboxylate synthase | 2-oxoglutarate(2-) + hydron + isochorismate(2-) => (1R,2S,5S,6S)-2-(3-carboxylatopropanoyl)-5-[(1-carboxylatovinyl)oxy]-6-hydroxycyclohex-3-ene-1-carboxylate + CO2 | cytosol | 2.2.1.9 | ECAIKINI_01118 | -
SHCHCS3: 2-succinyl-6-hydroxy-2,4-cyclohexadiene 1-carboxylate synthase | (1R,2S,5S,6S)-2-(3-carboxylatopropanoyl)-5-[(1-carboxylatovinyl)oxy]-6-hydroxycyclohex-3-ene-1-carboxylate => (1R,6R)-2-(3-carboxylatopropanoyl)-6-hydroxycyclohexa-2,4-diene-1-carboxylate + pyruvate | cytosol | 4.2.99.20 | ECAIKINI_01117 | -
SUCBZS: O-succinylbenzoate-CoA synthase | (1R,6R)-2-(3-carboxylatopropanoyl)-6-hydroxycyclohexa-2,4-diene-1-carboxylate => H2O + 2-succinatobenzoate | cytosol | 4.2.1.113 | ECAIKINI_01115 | -
OMMBLHXy: 2-Octaprenyl-3-methyl-6-methoxy-1,4-benzoquinol hydroxylase (NADPHl) | 5-methoxy-2-methyl-3-octaprenylhydroquinone + hydron + NADPH(4-) + dioxygen => 3-demethylubiquinol-8 + H2O + NADP(3-) | cytosol | - | ECAIKINI_04002 | -
OPHHXy: 2-Octaprenylphenol hydroxylase (NADPH) | 2-octaprenylphenol + hydron + NADPH(4-) + dioxygen => 3-(all-trans-octaprenyl)benzene-1,2-diol + H2O + NADP(3-) | cytosol | - | ECAIKINI_01778 | -
ALATA_L2: alanine transaminase | L-alanine + pyridoxal 5'-phosphate(2-) => pyridoxamine 5'-phosphate(1-) + pyruvate | cytosol | - | ECAIKINI_04255 or ECAIKINI_01389 | -
PYAM5PO: pyridoxamine 5'-phosphate oxidase | H2O + dioxygen + pyridoxamine 5'-phosphate(1-) => hydrogen peroxide + ammonium + pyridoxal 5'-phosphate(2-) | cytosol | 1.4.3.5 | ECAIKINI_00461 | -
ALATA_D2: D-alanine transaminase | D-alanine + pyridoxal 5'-phosphate(2-) => pyridoxamine 5'-phosphate(1-) + pyruvate | cytosol | - | ECAIKINI_01389 or ECAIKINI_04255 | -
HYPOE: hypothetical enyme | H2O + pyridoxamine 5'-phosphate(1-) => phosphate + pyridoxaminium(1+) | cytosol | 3.1.3.74 | - | -
PYDXPP: Pyridoxal 5-phosphate phosphatase | H2O + pyridoxal 5'-phosphate(2-) => phosphate + pyridoxal | cytosol | 3.1.3.74 | ECAIKINI_03797 or ECAIKINI_02759 or ECAIKINI_04107 or ECAIKINI_04011 | -
OHPBAT: O-Phospho-4-hydroxy-L-threonine:2-oxoglutarate aminotransferase | L-glutamate(1-) + (R)-3-hydroxy-2-oxo-4-(phosphonatoooxy)butanoate <=> 2-oxoglutarate(2-) + 4-(phosphonatooxy)-L-threonine(2-) | cytosol | 2.6.1.52 | ECAIKINI_04293 | -
PNTK: pantothenate kinase | ATP(4-) + (R)-pantothenate => (R)-4'-phosphonatopantothenate(3-) + ADP(3-) + hydron | cytosol | 2.7.1.33 | ECAIKINI_02920 | -
PDXPP: Pyridoxine 5-phosphate phosphatase | H2O + pyridoxine 5'-phosphate(2-) => phosphate + pyridoxine | cytosol | 3.1.3.74 | ECAIKINI_04107 | -
PYDXNK: pyridoxine kinase | ATP(4-) + pyridoxine => ADP(3-) + hydron + pyridoxine 5'-phosphate(2-) | cytosol | 2.7.1.35 | ECAIKINI_01260 | -
PDX5POi: pyridoxine 5'-phosphate oxidase | dioxygen + pyridoxine 5'-phosphate(2-) => hydrogen peroxide + pyridoxal 5'-phosphate(2-) | cytosol | 1.4.3.5 | ECAIKINI_00461 | -
NNAM: nicotinamidase | H2O + nicotinamide => nicotinate + ammonium | cytosol | 3.5.1.19 | ECAIKINI_00593 | -
NAMNPP: nicotinic acid mononucleotide pyrophosphorylase | ATP(4-) + H2O + nicotinate + 5-O-phosphonato-alpha-D-ribofuranosyl diphosphate(5-) => ADP(3-) + nicotinate D-ribonucleotide(2-) + phosphate + diphosphate(3-) | cytosol | 6.3.4.21 | ECAIKINI_04317 | -
THZPSN: thiazole phosphate synthesis | ATP(4-) + L-cysteine zwitterion + 1-deoxy-D-xylulose 5-phosphate(2-) + L-tyrosine => p-hydroxybenzyl alcohol + 4-methyl-5-(2-phosphonatooxyethyl)thiazole(2-) + L-alanine + adenosine 5'-monophosphate(2-) + CO2 + H2O + hydron + diphosphate(3-) | cytosol | - | ECAIKINI_01988 | -
TPRDCOAS: triphosphoribosyl-dephospho-CoA synthase | ATP(4-) + 3'-dephospho-CoA(2-) => 2'-(5-triphosphoribosyl)-3'-dephospho-CoA(6-) + adenine | cytosol | 2.4.2.52 | ECAIKINI_03959 | -
TMPK: thiamine-phosphate kinase | ATP(4-) + thiamine(1+) monophosphate(2-) => ADP(3-) + thiamine(1+) diphosphate(3-) | cytosol | 2.7.4.16 | ECAIKINI_03767 | -
TDP: thiamin pyrophosphatase | H2O + thiamine(1+) diphosphate(3-) => hydron + phosphate + thiamine(1+) monophosphate(2-) | cytosol | 3.6.1, 3.6.1.-, 3.6.1.15 | ECAIKINI_04564 | -
RBFSb: riboflavin synthase | 2 6,7-dimethyl-8-(1-D-ribityl)lumazine => 5-amino-6-(D-ribitylamino)uracil + riboflavin | cytosol | 2.5.1.9 | ECAIKINI_00486 | -
HMPK1: hydroxymethylpyrimidine kinase (ATP) | 4-amino-5-hydroxymethyl-2-methylpyrimidine + ATP(4-) => 4-amino-2-methyl-5-phosphonatooxymethylpyrimidine(2-) + ADP(3-) + hydron | cytosol | 2.7.1.49 | ECAIKINI_00962 or ECAIKINI_01260 | -
PMPK: phosphomethylpyrimidine kinase | 4-amino-2-methyl-5-phosphonatooxymethylpyrimidine(2-) + ATP(4-) => 4-amino-2-methyl-5-diphosphonatooxymethylpyrimidine(3-) + ADP(3-) | cytosol | 2.7.4.7 | ECAIKINI_00962 | -
2MAHMP: 2-Methyl-4-amino-5-hydroxymethylpyrimidine diphosphatase | 4-amino-2-methyl-5-diphosphonatooxymethylpyrimidine(3-) + H2O => 4-amino-2-methyl-5-phosphonatooxymethylpyrimidine(2-) + hydron + phosphate | cytosol | - | ECAIKINI_03797 or ECAIKINI_04564 | -
ICHORS: isochorismate synthase | chorismate(2-) <=> isochorismate(2-) | cytosol | 5.4.4.2 | ECAIKINI_01119 | -
ICHORT: isochorismatase | H2O + isochorismate(2-) => 2,3-dihydroxy-2,3-dihydrobenzoate + pyruvate | cytosol | 3.3.2.1 | ECAIKINI_03940 | -
G1SAT: glutamate-1-semialdehyde aminotransferase | (S)-4-amino-5-oxopentanoic acid <=> 5-aminolevulinic acid | cytosol | 5.4.3.8 | ECAIKINI_03484 | -
PPBNGS: porphobilinogen synthase | 2 5-aminolevulinic acid => 2 H2O + hydron + porphobilinogen(1-) | cytosol | 4.2.1.24 | ECAIKINI_03722 | -
HMBS: hydroxymethylbilane synthase | H2O + 4 porphobilinogen(1-) => preuroporphyrinogen(8-) + 4 ammonium | cytosol | 2.5.1.61, 4.3.1.8 | ECAIKINI_02739 | -
UPP3S: uroporphyrinogen-III synthase | preuroporphyrinogen(8-) => H2O + uroporphyrinogen III(8-) | cytosol | 4.2.1.75 | ECAIKINI_02738 | -
UPP3MT: uroporphyrinogen methyltransferase | 2 (S)-S-adenosyl-L-methionine + uroporphyrinogen III(8-) => 2 S-adenosyl-L-homocysteine zwitterion + precorrin-2(7-) + hydron | cytosol | 2.1.1.107 | ECAIKINI_02236 | -
ADCS: 4-amino-4-deoxychorismate synthase | chorismate(2-) + L-glutamine => 4-amino-4-deoxychorismate(1-) + L-glutamate(1-) | cytosol | 2.6.1.85 | ECAIKINI_00639 and ECAIKINI_02228 | -
ADCL: 4-aminobenzoate synthase | 4-amino-4-deoxychorismate(1-) => 4-aminobenzoate + hydron + pyruvate | cytosol | 4.1.3.38 | ECAIKINI_04470 or ECAIKINI_02992 | -
DHPS2_1: dihydropteroate synthase | 4-aminobenzoate + (2-amino-4-hydroxy-7,8-dihydropteridin-6-yl)methyl diphosphate(3-) => 7,8-dihydropteroate + diphosphate(3-) | cytosol | 2.5.1.15 | ECAIKINI_02060 | -
DHFS: dihydrofolate synthase | ATP(4-) + 7,8-dihydropteroate + L-glutamate(1-) => ADP(3-) + dihydrofolate(2-) + hydron + phosphate | cytosol | 6.3.2.12, 6.3.2.17 | ECAIKINI_01166 | -
4ABZGLUH: p-aminobenzoyl-glutamate hydrolase | N-(4-aminobenzoyl)-L-glutamate + H2O <=> 4-aminobenzoate + L-glutamate(1-) | cytosol | - | ECAIKINI_00111 and ECAIKINI_00112 | -
GLUCYS: gamma-glutamylcysteine synthetase | ATP(4-) + L-cysteine zwitterion + L-glutamate(1-) => ADP(3-) + L-gamma-glutamyl-L-cysteinate(1-) + hydron + phosphate | cytosol | 6.3.2.2 | ECAIKINI_01515 | -
GTHS: glutathione synthetase | ATP(4-) + L-gamma-glutamyl-L-cysteinate(1-) + glycine => ADP(3-) + glutathionate(1-) + hydron + phosphate | cytosol | 6.3.2.3 | ECAIKINI_01821 | -
NMNDA: nicotinamide-nucleotide amidase | H2O + NMN(-) => ammonium + nicotinate D-ribonucleotide(2-) | cytosol | 3.5.1.42 | ECAIKINI_01528 | -
NADS1: NAD synthase (nh3) | ATP(4-) + deamido-NAD(2-) + ammonium => adenosine 5'-monophosphate(2-) + hydron + NAD(1-) + diphosphate(3-) | cytosol | 6.3.1.5, 6.3.5.1 | ECAIKINI_00564 | -
DXYLK: 1-Deoxy-D-xylulose kinase | ATP(4-) + 1-deoxy-D-xylulose => ADP(3-) + 1-deoxy-D-xylulose 5-phosphate(2-) + hydron | cytosol | 2.7.1 | ECAIKINI_02448 | -
MOHMT: 3-methyl-2-oxobutanoate hydroxymethyltransferase | 3-methyl-2-oxobutanoate + H2O + (6R)-5,10-methylenetetrahydrofolate(2-) => 2-dehydropantoate + (6S)-5,6,7,8-tetrahydrofolate(2-) | cytosol | 2.1.2.11 | ECAIKINI_03463 | -
TMK: thiamine kinase | ATP(4-) + thiamine(1+) => ADP(3-) + hydron + thiamine(1+) monophosphate(2-) | cytosol | 2.7.1.89 | ECAIKINI_04480 | -
CHRPL: Chorismate pyruvate lyase | chorismate(2-) => 4-hydroxybenzoate + pyruvate | cytosol | 4.1.3.40 | ECAIKINI_02992 or ECAIKINI_04470 | -
ASPO3: L-aspartate oxidase | L-aspartate(1-) + ubiquinone-8 => hydron + iminoaspartate + ubiquinol-8 | cytosol | - | ECAIKINI_01412 | -
QULNS_1: quinolinate synthase | glycerone phosphate(2-) + iminoaspartate => 2 H2O + phosphate + quinolinate(2-) | cytosol | 2.5.1.72 | ECAIKINI_04091 | -
ASPO5: L-aspartate oxidase | L-aspartate(1-) + fumarate(2-) => hydron + iminoaspartate + succinate(2-) | cytosol | 1.5.99 | ECAIKINI_01412 | -
ASPO4: L-aspartate oxidase | L-aspartate(1-) + menaquinone-8 => hydron + iminoaspartate + menaquinol-8 | cytosol | - | ECAIKINI_01412 | -
ASPO6: L-aspartate oxidase | L-aspartate(1-) + dioxygen => hydrogen peroxide + hydron + iminoaspartate | cytosol | 1.4.3.16 | ECAIKINI_01412 | -
DHBSH: 2,3-dihydroxybenzoylserine hydrolase | N-(2,3-dihydroxybenzoyl)-L-serinate + H2O => 2,3-dihydroxybenzoate + L-serine | cytosol | - | - | -
NMNN: NMN nucleosidase | H2O + NMN(-) => hydron + nicotinamide + D-ribofuranose 5-phosphate(2-) | cytosol | 3.2.2.14 | - | -
AMAOTr: adenosylmethionine-8-amino-7-oxononanoate transaminase | (8S)-8-amino-7-oxononanoic acid zwitterion + (S)-S-adenosyl-L-methionine <=> S-adenosyl-4-methylthio-2-oxobutanoate + (7R,8S)-7,8-diammoniononanoate | cytosol | 2.6.1.62 | ECAIKINI_04156 | -
DBTS: dethiobiotin synthase | ATP(4-) + CO2 + (7R,8S)-7,8-diammoniononanoate => ADP(3-) + (4R,5S)-dethiobiotin(1-) + 3 hydron + phosphate | cytosol | 6.3.3.3 | ECAIKINI_04160 | -
GTHRDHpp: glutathione hydralase (periplasmic) | glutathionate(1-) + H2O => L-cysteinylglycine zwitterion + L-glutamate(1-) | periplasm | 3.4.19, 3.4.19.13 | ECAIKINI_02312 | -
MALCOAMT: Malonyl-CoA methyltransferase | (S)-S-adenosyl-L-methionine + malonyl-CoA(5-) => S-adenosyl-L-homocysteine zwitterion + malonyl-CoA methyl ester(4-) | cytosol | - | ECAIKINI_04159 | -
TYRL: tyrosine lyase | (S)-S-adenosyl-L-methionine + NADPH(4-) + L-tyrosine => p-cresol + 5'-deoxyadenosine + dehydroglycinate + hydron + L-methionine + NADP(3-) | cytosol | 4.1.99.19 | ECAIKINI_02936 | -
CXSAMS: carboxy-S-adenosyl-L-methionine synthase | (S)-S-adenosyl-L-methionine + prephenate(2-) => S-adenosyl-S-carboxymethyl-L-homocysteine dizwitterion + H2O + keto-phenylpyruvate | cytosol | - | ECAIKINI_00702 | -
4HTHRK: 4-Hydroxy-L-threonine kinase | 4-hydroxy-L-threonine + ATP(4-) => ADP(3-) + hydron + 4-(phosphonatooxy)-L-threonine(2-) | cytosol | 2.7.1 | ECAIKINI_03329 | -
GTPCII2: GTP cyclohydrolase II (25drapp) | GTP(4-) + 3 H2O => 2,5-diamino-6-(1-D-ribosylamino)pyrimidin-4(3H)-one 5'-phosphate(2-) + formate + 2 hydron + diphosphate(3-) | cytosol | 3.5.4.25 | ECAIKINI_00036 | -
GTPDPK: GTP diphosphokinase | ATP(4-) + GTP(4-) => adenosine 5'-monophosphate(2-) + guanosine 3'-diphosphate 5'-triphosphate(7-) + hydron | cytosol | 2.7.6.5 | ECAIKINI_01612 | -
GDPTPDP: guanosine 3'-diphosphate 5'-triphosphate 3'-diphosphatase | guanosine 3'-diphosphate 5'-triphosphate(7-) + H2O => GTP(4-) + diphosphate(3-) | cytosol | 3.1.7.2 | ECAIKINI_02532 | -
GTPCI: GTP cyclohydrolase I | GTP(4-) + H2O => 7,8-dihydroneopterin 3'-triphosphate(4-) + formate + hydron | cytosol | 3.5.4.16 | ECAIKINI_01012 | -
DNTPPA: Dihydroneopterin triphosphate pyrophosphatase | 7,8-dihydroneopterin 3'-triphosphate(4-) + H2O => 7,8-dihydroneopterin 3'-phosphate(2-) + hydron + diphosphate(3-) | cytosol | 3.6.1.67 | ECAIKINI_00697 or ECAIKINI_03429 | -
DHPTPE: dihydroneopterin triphosphate 2'-epimerase | 7,8-dihydroneopterin 3'-triphosphate(4-) <=> 7,8-dihydromonapterin 3-triphosphate(4-) | cytosol | 5.1.99. | ECAIKINI_01154 | -
CPH4S: 6-carboxy-5,6,7,8-tetrahydropterin synthase | 7,8-dihydroneopterin 3'-triphosphate(4-) + H2O => acetaldehyde + 5,6,7,8-tetrahydropterin-6-carboxylate + hydron + triphosphate(4-) | cytosol | 4.1.2.50 | ECAIKINI_01595 | -
PPGPPDP: guanosine-3',5'-bis(diphosphate) 3'-diphosphatase | H2O + guanosine 3',5'-bis(diphosphate)(6-) => GDP(3-) + diphosphate(3-) | cytosol | 3.1.7.2 | ECAIKINI_02532 | -
GDPDPK: GDP diphosphokinase | ATP(4-) + GDP(3-) => adenosine 5'-monophosphate(2-) + hydron + guanosine 3',5'-bis(diphosphate)(6-) | cytosol | 2.7.6.5 | ECAIKINI_01612 or ECAIKINI_02532 | -